KBase model GCF_000940805.1: Arginine and proline metabolism
Organism: Gynuella sunshinyii YC6258
25 reactions and 23 genes.
The model file names no subsystems; reactions are grouped by the subsystem or pathway that their identifiers have in BiGG, VMH, KEGG or MetaCyc, so a group may be only a fragment of its pathway.

1. N2-Acetyl-L-ornithine:2-oxoglutarate aminotransferase (rxn01637_c0), EC 2.6.1.11
   2-Oxoglutarate + N-Acetylornithine <-> L-Glutamate + 2-Acetamido-5-oxopentanoate  (cytosol)
   Genes: YC6258_RS25255 and YC6258_RS23095

2. ATP:L-glutamate 5-phosphotransferase (rxn00179_c0), EC 2.7.2.11
   ATP + L-Glutamate <-> ADP + L-Glutamyl 5-phosphate  (cytosol)
   Genes: YC6258_RS19700

3. L-glutamate-5-semialdehyde:NADP+ 5-oxidoreductase (phosphorylating) (rxn02373_c0), EC 1.2.1.41
   NADPH + H+ + L-Glutamyl 5-phosphate -> NADP + Phosphate + L-Glutamate5-semialdehyde  (cytosol)
   Genes: YC6258_RS10705

4. L-glutamate 5-semialdehyde dehydratase (spontaneous) (rxn02374_c0)
   L-Glutamate5-semialdehyde -> H2O + H+ + 1-Pyrroline-5-carboxylate  (cytosol)

5. Proline dehydrogenase (rxn09188_c0), EC 1.5.99.8
   FAD + L-Proline <-> FADH2 + 1-Pyrroline-5-carboxylate  (cytosol)
   Genes: YC6258_RS14435

6. L-Proline:NADP+ 5-oxidoreductase (rxn00931_c0), EC 1.5.1.2
   NADP + L-Proline <-> NADPH + 2 H+ + 1-Pyrroline-5-carboxylate  (cytosol)
   Genes: YC6258_RS03785

7. L-Proline:NAD+ 5-oxidoreductase (rxn00929_c0), EC 1.5.1.2
   NAD + L-Proline <-> NADH + 2 H+ + 1-Pyrroline-5-carboxylate  (cytosol)
   Genes: YC6258_RS03785

8. L-Glutamate 5-semialdehyde:NAD+ oxidoreductase (rxn00183_c0), EC 1.2.1.88, 1.5.1.12
   H2O + NAD + L-Glutamate5-semialdehyde -> NADH + L-Glutamate + 2 H+  (cytosol)
   Genes: YC6258_RS14435

9. Acetyl-CoA:L-glutamate N-acetyltransferase (rxn00192_c0), EC 2.3.1.1
   Acetyl-CoA + L-Glutamate -> CoA + H+ + N-Acetyl-L-glutamate  (cytosol)
   Genes: YC6258_RS10605 and YC6258_RS06750

10. N2-Acetyl-L-ornithine:L-glutamate N-acetyltransferase (rxn01636_c0), EC 2.3.1.35
   L-Glutamate + N-Acetylornithine <-> Ornithine + N-Acetyl-L-glutamate  (cytosol)
   Genes: YC6258_RS10605

11. L-ornithine ammonia-lyase (cyclizing; L-proline-forming) (rxn00471_c0), EC 4.3.1.12
   Ornithine -> NH3 + L-Proline  (cytosol)
   Genes: YC6258_RS07610

12. Carbamoyl-phosphate:L-ornithine carbamoyltransferase (rxn01019_c0), EC 2.1.3.3
   Ornithine + Carbamoylphosphate -> Phosphate + H+ + Citrulline  (cytosol)
   Genes: YC6258_RS10765

13. L-ornithine carboxy-lyase (putrescine-forming) (rxn00470_c0), EC 4.1.1.17
   Ornithine + H+ -> CO2 + Putrescine  (cytosol)

14. ATP:N-acetyl-L-glutamate 5-phosphotransferase (rxn01917_c0), EC 2.7.2.8
   ATP + N-Acetyl-L-glutamate <-> ADP + n-acetylglutamyl-phosphate  (cytosol)
   Genes: YC6258_RS04740

15. N-acetyl-L-glutamate-5-semialdehyde:NADP+ 5-oxidoreductase (phosphrylating) (rxn02465_c0), EC 1.2.1.38
   NADPH + H+ + n-acetylglutamyl-phosphate -> NADP + Phosphate + 2-Acetamido-5-oxopentanoate  (cytosol)
   Genes: YC6258_RS10475

16. N-succinyl-L-glutamate amidohydrolase (rxn00291_c0), EC 3.5.1.96
   H2O + N-Succinyl-L-glutamate <-> L-Glutamate + Succinate  (cytosol)
   Genes: YC6258_RS06465

17. L-arginine carboxy-lyase (agmatine-forming) (rxn00405_c0), EC 4.1.1.19
   L-Arginine + H+ -> CO2 + Agmatine  (cytosol)
   Genes: YC6258_RS03915

18. Agmatine iminohydrolase (rxn01029_c0), EC 3.5.3.12
   H2O + Agmatine -> NH3 + N-Carbamoylputrescine  (cytosol)
   Genes: YC6258_RS17040

19. succinyl-CoA:L-arginine N2-succinyltransferase (rxn00601_c0), EC 2.3.1.109
   L-Arginine + Succinyl-CoA -> CoA + H+ + N2-Succinyl-L-arginine  (cytosol)
   Genes: YC6258_RS25250 and YC6258_RS25245

20. N2-succinyl-L-arginine iminohydrolase (decarboxylating) (rxn02927_c0), EC 2.6.1.69, 3.5.3.23
   2 H2O + 2 H+ + N2-Succinyl-L-arginine -> CO2 + 2 NH3 + N2-Succinyl-L-ornithine  (cytosol)
   Genes: YC6258_RS25235

21. N-succinyl-L-glutamate 5-semialdehyde:NAD+ oxidoreductase (rxn03422_c0), EC 1.2.1.-, 1.2.1.71
   H2O + NAD + N-Succinyl-L-glutamate 5-semialdehyde -> NADH + 2 H+ + N-Succinyl-L-glutamate  (cytosol)
   Genes: YC6258_RS25240

22. trans-4-Hydroxy-L-proline:(acceptor) oxidoreductase (rxn02359_c0), EC 1.5.-.-
   FAD + trans-4-Hydroxy-L-proline <-> FADH2 + 3-Hydroxy-L-1-pyrroline-5-carboxylate  (cytosol)
   Genes: YC6258_RS14435

23. 4-Aminobutyraldehyde:NAD+ oxidoreductase (rxn01459_c0), EC 1.2.1.3
   H2O + NADP + 4-Aminobutanal -> NADPH + 2 H+ + GABA  (cytosol)
   Genes: YC6258_RS25450 and YC6258_RS26370 and YC6258_RS00220

24. 4-aminobutanal:NAD+ 1-oxidoreductase (rxn01851_c0), EC 1.2.1.-, 1.2.1.19, 1.2.1.3
   H2O + NAD + 4-Aminobutanal -> NADH + 2 H+ + GABA  (cytosol)
   Genes: YC6258_RS25450 and YC6258_RS26370 and YC6258_RS00220

25. Urea-1-carboxylate amidohydrolase (rxn00002_c0), EC 3.5.1.54
   H2O + 3 H+ + Allophanate -> 2 CO2 + 2 NH3  (cytosol)
   Genes: YC6258_RS16485

Genes: YC6258_RS19700, YC6258_RS10605, YC6258_RS06750, YC6258_RS07610, YC6258_RS14435, YC6258_RS25255, YC6258_RS23095, YC6258_RS03915, YC6258_RS25250, YC6258_RS25245, YC6258_RS04740, YC6258_RS03785, YC6258_RS25240, YC6258_RS06465, YC6258_RS25450, YC6258_RS26370, YC6258_RS00220, YC6258_RS25235, YC6258_RS10705, YC6258_RS10475, YC6258_RS16485, YC6258_RS17040, YC6258_RS10765